Pathway: Flagellar assembly - Streptomyces sp. S6
KEGG pathway stry02040
Organism: Streptomyces sp. S6 (Prokaryotes > Bacteria > Actinomycetota > Streptomyces)
Projected from a reference pathway through KEGG orthologs, so not all of it need apply to this organism.
Class: Cellular Processes > Cell motility

Genes:
EQG64_09095: RNA polymerase sigma factor [K03086]
EQG64_27445: RNA polymerase sigma factor [K03086]
whiG (EQG64_26535): RNA polymerase sigma factor WhiG [K02405]
